One subsystem of Lachnospiraceae_bacterium_JC7_SEED_model (LuisSoares/MMinte), a genome-scale metabolic model of Lachnospiraceae bacterium JC7: 3 reactions and 6 genes.
The model file names no subsystems; reactions are grouped by the subsystem or pathway that their identifiers have in BiGG, VMH, KEGG or MetaCyc, so a group may be only a fragment of its pathway.

1. myo inositol hexakisphosphate 4 phosphohydrolase, EC 3.1.3.26, 3.1.3.62
   H2O + Phytate <-> Phosphate + H+ + Inositol 1,2,3,5,6-pentakisphosphate  (cytosol_0)
   Genes: RefSeq.1165092.3.ALYD01000026.CDS.1.935.rev or RefSeq.1165092.3.ALYD01000037.CDS.23287.23922.rev or RefSeq.1165092.3.ALYD01000010.CDS.87062.88294.fwd

2. 3D 3 54 Trihydroxycyclohexane 1 2 dione acylhydrolase decyclizing, EC 3.7.1.-, 3.7.1.22
   H2O + DKDI -> H+ + 5-Deoxy glucuronic acid  (cytosol_0)
   Genes: fig|1165092.3.peg.356

3. ATP:1-phosphatidyl-1D-myo-inositol-4-phosphate 5-phosphotransferase, EC 2.7.1.68
   ATP + Phosphatidylinositol 4-phosphate <-> ADP + Phosphatidylinositol-4,5-bisphosphate  (cytosol_0)
   Genes: RefSeq.1165092.3.ALYD01000042.CDS.3173.3673.rev or RefSeq.1165092.3.ALYD01000022.CDS.42536.43075.rev

Subsystem: Inositol phosphate metabolism